One subsystem of Path2Models BMID000000141756, a genome-scale metabolic model of Corynebacterium diphtheriae (strain HC04): 1 reaction and 1 gene.
The model assigns no subsystems; reactions are grouped by the KEGG pathway of their KEGG reaction, so a group may be only a fragment of its pathway. Arrows are two-way because the pipeline did not curate directions.

1. sedoheptulose-7-phosphate:D-glyceraldehyde-3-phosphate glycolaldehydetransferase, EC 2.2.1.-, 2.2.1.1
   sedoheptulose 7-phosphate(2-) + 1-deoxy-1-imino-D-erythrose 4-phosphate <=> 3-amino-3-deoxy-D-fructose 6-phosphate + D-ribose 5-phosphate  (intracellular)
   Genes: CDHC04_1212

Subsystem: Biosynthesis of ansamycins